Nucleotide salvage pathway in Klebsiella pneumoniae 1162281
Subsystem of AGORA2 Klebsiella pneumoniae 1162281, a genome-scale metabolic model of Klebsiella pneumoniae 1162281, version 2.01. It holds 4 reactions and 6 genes.
Reactions are grouped by the subsystem they have in other AGORA2 strains.

1. Adenine Phosphoribosyltransferase (ADPT), EC 2.4.2.7, 2.4.2.8
   Adenine + 5-Phospho-alpha-D-ribose 1-diphosphate -> AMP + Diphosphate  (cytoplasm)
   Genes: kp1162281_RS13185 or WP_004177230.1
   Rhea 16612; KEGG R00190; MetaNetX MNXR95482

2. Guanine Phosphoribosyltransferase (GUAPRT), EC 2.4.2.22, 2.4.2.7, 2.4.2.8
   Guanine + 5-Phospho-alpha-D-ribose 1-diphosphate -> GMP + Diphosphate  (cytoplasm)
   Genes: kp1162281_RS22880 or kp1162281_RS04950
   Rhea 25427; KEGG R01229; MetaNetX MNXR100409

3. Hypoxanthine Phosphoribosyltransferase (Hypoxanthine) (HXPRT), EC 2.4.2.8
   Hypoxanthine + 5-Phospho-alpha-D-ribose 1-diphosphate -> IMP + Diphosphate  (cytoplasm)
   Genes: kp1162281_RS22880
   Rhea 17976; KEGG R01132; MetaNetX MNXR100752

4. uracil phosphoribosyltransferase (UPPRT), EC 2.4.2.9
   5-Phospho-alpha-D-ribose 1-diphosphate + uracil -> Diphosphate + UMP  (cytoplasm)
   Genes: unknown gene and (kp1162281_RS24980 or WP_002913827.1)
   KEGG R00966; MetaNetX MNXR105142

Genes: kp1162281_RS13185, WP_004177230.1, kp1162281_RS22880, kp1162281_RS04950, kp1162281_RS24980, WP_002913827.1